# Cardiolipin Biosynthesis CL(20:3(11Z,14Z,17Z)/18:1(9Z)/20:2(11Z,14Z)/18:4(6Z,9Z,12Z,15Z)) (SMP0699485)

Organism: Rattus norvegicus
Category: Metabolite Pathway / Metabolic

## Description
Cardiolipin (CL) is an important component of the inner mitochondrial membrane where it constitutes about 20% of the total lipid composition. It is essential for the optimal function of numerous enzymes that are involved in mitochondrial energy metabolism (Wikipedia). Cardiolipin biosynthesis occurs mainly in the mitochondria, but there also exists an alternative synthesis route for CDP-diacylglycerol that takes place in the endoplasmic reticulum. This second route may supplement this pathway. All membrane-localized enzymes are coloured dark green in the image. First, dihydroxyacetone phosphate (or glycerone phosphate) from glycolysis is used by the cytosolic enzyme glycerol-3-phosphate dehydrogenase [NAD(+)] to synthesize sn-glycerol 3-phosphate. Second, the mitochondrial outer membrane enzyme glycerol-3-phosphate acyltransferase esterifies an acyl-group to the sn-1 position of sn-glycerol 3-phosphate to form 1-acyl-sn-glycerol 3-phosphate (lysophosphatidic acid or LPA). Third, the enzyme 1-acyl-sn-glycerol-3-phosphate acyltransferase converts LPA into phosphatidic acid (PA or 1,2-diacyl-sn-glycerol 3-phosphate) by esterifying an acyl-group to the sn-2 position of the glycerol backbone. PA is then transferred to the inner mitochondrial membrane to continue cardiolipin synthesis. Fourth, magnesium-dependent phosphatidate cytidylyltransferase catalyzes the conversion of PA into CDP-diacylglycerol. Fifth, CDP-diacylglycerol--glycerol-3-phosphate 3-phosphatidyltransferase synthesizes phosphatidylglycerophosphate (PGP). Sixth, phosphatidylglycerophosphatase and protein-tyrosine phosphatase dephosphorylates PGP to form phosphatidylglycerol (PG). Last, cardiolipin synthase catalyzes the synthesis of cardiolipin by transferring a phosphatidyl group from a second CDP-diacylglycerol to PG. It requires a divalent metal cation cofactor.

## References
PMID 15057822, PMID 22673903, PMID 15489334, PMID 15632090